Bacteroides fragilis 638R (maitevs/proyecto_redes): Histidine metabolism
Organism: Bacteroides fragilis 638R
15 reactions and 12 genes.
The model file names no subsystems; reactions are grouped by the subsystem or pathway that their identifiers have in BiGG, VMH, KEGG or MetaCyc, so a group may be only a fragment of its pathway.

1. Phosphoribosylpyrophosphate Synthetase, EC 2.7.6.1
   ATP-energy + Alpha-D-ribose 5-phosphate ⇌ AMP + H+ + 5-Phospho-alpha-D-ribose 1-diphosphate  (cytosol)
   Genes: 862962_26_peg_2390

2. ATP phosphoribosyltransferase, EC 2.4.2.17
   ATP-energy + 5-Phospho-alpha-D-ribose 1-diphosphate → Diphosphate + 1-(5-Phosphoribosyl)-ATP  (cytosol)
   Genes: 862962_26_peg_3131

3. Phosphoribosyl-ATP pyrophosphatase, EC 3.6.1.31
   H2O + 1-(5-Phosphoribosyl)-ATP → H+ + Diphosphate + 1-(5-Phosphoribosyl)-AMP  (cytosol)
   Genes: 862962_26_peg_2986 and 862962_26_peg_2986

4. Phosphoribosyl-AMP cyclohydrolase, EC 3.5.4.19
   H2O + 1-(5-Phosphoribosyl)-AMP → 1-(5-Phosphoribosyl)-5-[(5-phosphoribosylamino)methylideneamino]imidazole-4-carboxamide  (cytosol)
   Genes: 862962_26_peg_2986 and 862962_26_peg_2986

5. 1-(5-phosphoribosyl)-5-[(5-phosphoribosylamino)methylideneamino)imidazole-4-carboxamide isomerase, EC 5.3.1.16
   1-(5-Phosphoribosyl)-5-[(5-phosphoribosylamino)methylideneamino]imidazole-4-carboxamide ⇌ 5-[(5-phospho-1-deoxyribulos-1-ylamino)methylideneamino]-1-(5-phosphoribosyl)imidazole-4-carboxamide  (cytosol)
   Genes: 862962_26_peg_2988

6. Imidazole-glycerol-3-phosphate synthase, EC 2.4.2.-, 4.1.3.-, 4.3.2.
   L-glutamine + 5-[(5-phospho-1-deoxyribulos-1-ylamino)methylideneamino]-1-(5-phosphoribosyl)imidazole-4-carboxamide → 5-Amino-1-(5-Phospho-D-ribosyl)imidazole-4-carboxamide + D-erythro-1-(Imidazol-4-yl)glycerol 3-phosphate + L-glutamate + H+  (cytosol)
   Genes: 862962_26_peg_2989 or 862962_26_peg_965

7. Imidazoleglycerol-phosphate dehydratase, EC 4.2.1.19
   D-erythro-1-(Imidazol-4-yl)glycerol 3-phosphate → H2O + 3-(Imidazol-4-yl)-2-oxopropyl phosphate  (cytosol)
   Genes: 862962_26_peg_3128

8. Histidinol-phosphatase, EC 3.1.3.15
   H2O + L-Histidinol phosphate → L-Histidinol + phosphate  (cytosol)
   Genes: 862962_26_peg_3128 or 862962_26_peg_957

9. Histidinol dehydrogenase, EC 1.1.1.23
   H2O + L-Histidinol + 2 NAD+ → 3 H+ + L-histidine + 2 NADH  (cytosol)
   Genes: 862962_26_peg_3130

10. Histidase
   L-histidine → Ammonium + Urocanate  (cytosol)
   Genes: 862962_26_peg_4181

11. Urocanase, EC 4.2.1.49
   H2O + Urocanate → 4-Imidazolone-5-propanoate  (cytosol)
   Genes: 862962_26_peg_4185

12. Imidazolonepropionase, EC 3.5.2, 3.5.2.7
   H2O + 4-Imidazolone-5-propanoate → N-formimino glutamate  (cytosol)
   Genes: 862962_26_peg_4183

13. Glutamate Formimidoyltransferase, EC 2.1.2.5, 4.3.1.4
   5,6,7,8-Tetrahydrofolate + N-formimino glutamate → L-glutamate + 5-Formiminotetrahydrofolate  (cytosol)

14. L-histidinol:NAD+ oxidoreductase
   L-Histidinol + NAD+ ⇌ H+ + L-Histidinal + NADH  (cytosol)
   Genes: 862962_26_peg_3130

15. L-histidinal:NAD+ oxidoreductase
   H2O + L-Histidinal + NAD+ → 2 H+ + L-histidine + NADH  (cytosol)
   Genes: 862962_26_peg_3130

Genes: 862962_26_peg_3131, 862962_26_peg_3130, 862962_26_peg_2989, 862962_26_peg_965, 862962_26_peg_3128, 862962_26_peg_2986, 862962_26_peg_2988, 862962_26_peg_2390, 862962_26_peg_4181, 862962_26_peg_957, 862962_26_peg_4183, 862962_26_peg_4185